Salinibacter_ruber_DSM_13855_SEED_model (yw595/SEED): Pyridoxin (Vitamin B6) Biosynthesis
Organism: Salinibacter ruber DSM 13855
7 reactions and 6 genes.

1. D-erythrose 4-phosphate:NAD+ oxidoreductase, EC 1.2.1.72
   H2O + NAD + D-Erythrose4-phosphate ⇌ NADH + 2 H+ + 4-Phosphoerythronate  (cytosol)
   Genes: peg.1120

2. 4-phospho-D-erythronate:NAD+ 2-oxidoreductase, EC 1.1.1.290
   NAD + 4-Phosphoerythronate ⇌ NADH + H+ + 2-Oxo-3-hydroxy-4-phosphobutanoate  (cytosol)
   Genes: peg.1968

3. O-Phospho-4-hydroxy-L-threonine:2-oxoglutarate aminotransferase, EC 2.6.1.52
   2-Oxoglutarate + 4-(Phosphonooxy)-threonine ⇌ L-Glutamate + 2-Oxo-3-hydroxy-4-phosphobutanoate  (cytosol)
   Genes: peg.2089

4. pyridoxine 5'-phosphate synthase, EC 2.6.99.2
   1-deoxy-D-xylulose5-phosphate + 3-Amino-2-oxopropyl phosphate → 2 H2O + Phosphate + 2 H+ + Pyridoxine phosphate  (cytosol)
   Genes: peg.1966

5. Pyridoxine 5-phosphate:oxygen oxidoreductase (deaminating), EC 1.4.3.5
   O2 + Pyridoxine phosphate → Pyridoxal phosphate + H2O2  (cytosol)
   Genes: peg.504

6. Pyridoxamine-5'-phosphate:oxygen oxidoreductase (deaminating), EC 1.4.3.5
   H2O + O2 + Pyridoxamine phosphate → NH3 + Pyridoxal phosphate + H2O2  (cytosol)
   Genes: peg.504

7. NAD-dependent threonine 4-phosphate dehydrogenase, EC 1.1.1.262
   NAD + 4-(Phosphonooxy)-threonine ⇌ NADH + H+ + 2-Amino-3-oxo-4-phosphonooxybutyrate  (cytosol)
   Genes: peg.941

Genes: peg.1120, peg.1966, peg.504, peg.941, peg.1968, peg.2089